One subsystem of Model Exported from COBRA Toolbox (ashi198/GSMM_internship), a genome-scale metabolic model of an organism or community that the file does not name: 12 reactions and 8 genes.

- NADH + H+ + 2-Bromomaleylacetate ⇌ NAD+ + Bromide + 2-Maleylacetate in the unknownCompartment1. 2-maleylacetate:NAD+ oxidoreductase, encoded by WP_009845589.1. Included by getKEGGModelForOrganism (using HMMs)
- H2O + 5-Fluoromuconolactone ⇌ 2-Maleylacetate + Hydrofluoric acid in the unknownCompartment1. 5-fluoromuconolactone lactonohydrolase, encoded by WP_102295780.1. Included by getKEGGModelForOrganism (using HMMs)
- H2O + 4-Fluoromuconolactone ⇌ 2-Maleylacetate + Hydrofluoric acid in the unknownCompartment1. 4-fluoromuconolactone lactonohydrolase, encoded by WP_102295780.1. Included by getKEGGModelForOrganism (using HMMs)
- NADH + Oxygen + H+ + 2-Fluorobenzoate ⇌ NAD+ + 2-Fluorocyclohexadiene-cis,cis-1,2-diol-1-carboxylate in the unknownCompartment1. 2-fluorobenzoate,NADH:oxygen oxidoreductase (1,2-hydroxylating), encoded by WP_102296463.1 or WP_102295075.1 or WP_102300377.1. Included by getKEGGModelForOrganism (using HMMs)
- NADH + Oxygen + H+ + 2-Fluorobenzoate ⇌ NAD+ + 6-Fluorocyclohexadiene-cis,cis-1,2-diol-1-carboxylate in the unknownCompartment1. 2-fluorobenzoate,NADH:oxygen oxidoreductase (1,2-hydroxylating), encoded by WP_102296463.1 or WP_102295075.1 or WP_102300377.1. Included by getKEGGModelForOrganism (using HMMs)
- NADH + Oxygen + H+ + 3-Fluorobenzoate ⇌ NAD+ + 3-Fluorocyclohexadiene-cis,cis-1,2-diol-1-carboxylate in the unknownCompartment1. 3-fluorobenzoate,NADH:oxygen oxidoreductase (1,2-hydroxylating), encoded by WP_102296463.1 or WP_102295075.1 or WP_102300377.1. Included by getKEGGModelForOrganism (using HMMs)
- NAD+ + 3-Fluorocyclohexadiene-cis,cis-1,2-diol-1-carboxylate ⇌ NADH + CO2 + H+ + 3-Fluorocatechol in the unknownCompartment1. 3-fluorocyclohexadiene-cis,cis-1,2-diol-1-carboxylate:NAD+oxidoreductase (decarboxylating), encoded by WP_029223568.1 or WP_102294884.1. Included by getKEGGModelForOrganism (using HMMs)
- NADH + Oxygen + H+ + 3-Fluorobenzoate ⇌ NAD+ + 5-Fluorocyclohexadiene-cis,cis-1,2-diol-1-carboxylate in the unknownCompartment1. 3-fluorobenzoate,NADH:oxygen oxidoreductase (1,2-hydroxylating), encoded by WP_102296463.1 or WP_102295075.1 or WP_102300377.1. Included by getKEGGModelForOrganism (using HMMs)
- NAD+ + 5-Fluorocyclohexadiene-cis,cis-1,2-diol-1-carboxylate ⇌ NADH + CO2 + H+ + 4-Fluorocatechol in the unknownCompartment1. 5-Fluorocyclohexadiene-cis,cis-1,2-diol-1-carboxylate:NAD+oxidoreductase (decarboxylating), encoded by WP_029223568.1 or WP_102294884.1. Included by getKEGGModelForOrganism (using HMMs)
- NAD+ + 4-Fluorocyclohexadiene-cis,cis-1,2-diol-1-carboxylate ⇌ NADH + CO2 + H+ + 4-Fluorocatechol in the unknownCompartment1. 4-fluorocyclohexadiene-cis,cis-1,2-diol-1-carboxylate:NAD+oxidoreductase (decarboxylating), encoded by WP_029223568.1 or WP_102294884.1. Included by getKEGGModelForOrganism (using HMMs)
- NADH + Oxygen + H+ + 4-Fluorobenzoate ⇌ NAD+ + 4-Fluorocyclohexadiene-cis,cis-1,2-diol-1-carboxylate in the unknownCompartment1. 4-fluorobenzoate,NADH:oxygen oxidoreductase (1,2-hydroxylating), encoded by WP_102296463.1 or WP_102295075.1 or WP_102300377.1. Included by getKEGGModelForOrganism (using HMMs)
- 3-Fluoro-cis,cis-muconate ⇌ 4-Fluoromuconolactone in the unknownCompartment1. 4-fluoromuconolactone lyase (decyclizing), encoded by WP_102295533.1. Included by getKEGGModelForOrganism (using HMMs)

Subsystem: Fluorobenzoate degradation